Fructose and mannose metabolism - Bartonella sp. WD16.2
KEGG pathway barw00051
Organism: Bartonella sp. WD16.2 (Prokaryotes > Bacteria > Alphaproteobacteria > Bartonella)
Genes are placed on KEGG's reference pathway by orthology. The organism may not use every step.
Class: Metabolism > Carbohydrate metabolism

[Reactions]
  D-Fructose 1,6-bisphosphate => D-Fructose 6-phosphate. D-Fructose 1,6-bisphosphate + H2O <=> D-Fructose 6-phosphate + Orthophosphate (R00762, EC 3.1.3.11). Catalysed by fructose-1,6-bisphosphatase II / sedoheptulose-1,7-bisphosphatase: BWD162_007630.
  D-Fructose 1,6-bisphosphate <=> D-Glyceraldehyde 3-phosphate. D-Fructose 1,6-bisphosphate <=> Glycerone phosphate + D-Glyceraldehyde 3-phosphate (R01068, EC 4.1.2.13). Catalysed by fructose-bisphosphate aldolase, class I: BWD162_013380.
  D-Glyceraldehyde 3-phosphate <=> Glycerone phosphate (R01015, EC 5.3.1.1). Catalysed by triosephosphate isomerase (TIM): BWD162_003760.
  D-Fructose 1-phosphate <=> Glycerone phosphate + D-Glyceraldehyde (R02568, EC 4.1.2.13). Catalysed by fructose-bisphosphate aldolase, class I: BWD162_013380.
